Cysteine and methionine metabolism in Rahnella aquatilis (strain ATCC 33071 / DSM 4594 / JCM 1683 / NBRC 105701 / NCIMB 13365 / CIP 78.65)
Subsystem of Path2Models BMID000000140920, a genome-scale metabolic model of Rahnella aquatilis (strain ATCC 33071 / DSM 4594 / JCM 1683 / NBRC 105701 / NCIMB 13365 / CIP 78.65). It holds 41 reactions and 38 genes.
The model assigns no subsystems; reactions are grouped by the KEGG pathway of their KEGG reaction, so a group may be only a fragment of its pathway. Arrows are two-way because the pipeline did not curate directions.

- ATP + L-aspartate(1-) <=> 4-phosphonato-L-aspartic acid(2-) + ADP in the intracellular. ATP:L-aspartate 4-phosphotransferase (EC 2.7.2.4), encoded by Rahaq2_3895 or Rahaq2_4204 or Rahaq2_4422.
- H(+) + 4-phosphonato-L-aspartic acid(2-) + NADPH <=> L-aspartate 4-semialdehyde + NADP(+) + phosphate in the intracellular. L-Aspartate-4-semialdehyde:NADP+ oxidoreductase (phosphorylating) (EC 1.2.1.11), encoded by Rahaq2_0225.
- H(+) + NADH(2-) + L-aspartate 4-semialdehyde <=> L-homoserine zwitterion + NAD(+) in the intracellular. L-Homoserine:NAD+ oxidoreductase (EC 1.1.1.3), encoded by Rahaq2_3895 or Rahaq2_4422.
- H(+) + L-aspartate 4-semialdehyde + NADPH <=> L-homoserine zwitterion + NADP(+) in the intracellular. L-homoserine:NADP+ oxidoreductase (EC 1.1.1.3), encoded by Rahaq2_3895 or Rahaq2_4422.
- CoA + O-succinyl-L-homoserinate(1-) <=> L-homoserine zwitterion + succinyl-CoA(5-) in the intracellular. Succinyl-CoA:L-homoserine O-succinyltransferase (EC 2.3.1.46), encoded by Rahaq2_4220.
- H2O + 5-(methylsulfanyl)-2,3-dioxopentyl phosphate(2-) <=> S-methyl-5-thio-D-ribulose 1-phosphate(2-) in the intracellular. S-methyl-5-thio-D-ribulose-1-phosphate hydro-lyase (EC 4.2.1.109), encoded by Rahaq2_1013.
- S-methyl-5-thio-alpha-D-ribose 1-phosphate(2-) <=> S-methyl-5-thio-D-ribulose 1-phosphate(2-) in the intracellular. 5-Methylthio-5-deoxy-D-ribose-1-phosphate ketol-isomerase (EC 5.3.1.23), encoded by Rahaq2_1021.
- H(+) + S-methyl-5-thio-alpha-D-ribose 1-phosphate(2-) + ADP <=> ATP + 5-S-methyl-5-thio-alpha-D-ribofuranose in the intracellular. ATP:S5-methyl-5-thio-D-ribose 1-phosphotransferase (EC 2.7.1.100), encoded by Rahaq2_1022.
- adenine + 5-S-methyl-5-thio-alpha-D-ribofuranose <=> 5'-S-methyl-5'-thioadenosine + H2O in the intracellular. Methylthioadenosine methylthioribohydrolase (EC 3.2.2.16, 3.2.2.9), encoded by Rahaq2_3731.
- H(+) + spermidine(3+) + 5'-S-methyl-5'-thioadenosine <=> putrescine + S-adenosylmethioninaminium in the intracellular. S-adenosylmethioninamine:putrescine 3-aminopropyltransferase (EC 2.5.1.16), encoded by Rahaq2_3781.
- H(+) + S-adenosyl-L-methionine <=> CO(2) + S-adenosylmethioninaminium in the intracellular. S-adenosyl-L-methionine carboxy-lyase [(5-deoxy-5-adenosyl)(3-aminopropyl)methylsulfonium-forming] (EC 4.1.1.50), encoded by Rahaq2_3782.
- H(+) + 5'-S-methyl-5'-thioadenosine + spermine(4+) <=> spermidine(3+) + S-adenosylmethioninaminium in the intracellular. S-adenosylmethioninamine:spermidine 3-aminopropyltransferase (EC 2.5.1.16, 2.5.1.22), encoded by Rahaq2_3781.
- H2O + L-cystathionine dizwitterion <=> homocysteine zwitterion + NH4(+) + pyruvate in the intracellular. L-cystathionine L-homocysteine-lyase (deaminating; pyruvate-forming) (EC 4.4.1.8), encoded by Rahaq2_0666 or Rahaq2_1784 or Rahaq2_1972 or Rahaq2_2291.
- L-methionine zwitterion + (6S)-5,6,7,8-tetrahydrofolate <=> homocysteine zwitterion + 5-methyltetrahydrofolate(2-) in the intracellular. 5-Methyltetrahydrofolate:L-homocysteine S-methyltransferase (EC 2.1.1.13, 2.1.1.14), encoded by Rahaq2_4215 or Rahaq2_3469 or Rahaq2_4292 or Rahaq2_4625.
- homocysteine zwitterion + 5-methyltetrahydropteroyltri-L-glutamate(4-) <=> tetrahydropteroyltri-L-glutamate(4-) + L-methionine zwitterion in the intracellular. 5-Methyltetrahydropteroyltri-L-glutamate:L-homocysteine S-methyltransferase (EC 2.1.1.14), encoded by Rahaq2_3469 or Rahaq2_4292 or Rahaq2_4625 or Rahaq2_4215.
- 4-methylthio-2-oxobutanoate + L-glutamate <=> 2-oxoglutarate + L-methionine zwitterion in the intracellular. R07396 (EC 2.6.1.2, 2.6.1.42, 2.6.1.5, 2.6.1.57, 2.6.1.6, 2.6.1.73), encoded by Rahaq2_4184.
- H2O + ATP + L-methionine zwitterion <=> diphosphate(3-) + S-adenosyl-L-methionine + phosphate in the intracellular. ATP:L-methionine S-adenosyltransferase (EC 2.5.1.6), encoded by Rahaq2_3611.
- H(+) + a DNA 5-methylcytosine + S-adenosyl-L-homocysteine <=> DNA-Cytosines + S-adenosyl-L-methionine in the intracellular. S-Adenosyl-L-methionine:DNA (cytosine-5-)-methyltransferase (EC 2.1.1.37), encoded by Rahaq2_3332 or Rahaq2_3962.
- H(+) + S-adenosyl-L-homocysteine + L-methionine zwitterion <=> homocysteine zwitterion + S-adenosyl-L-methionine in the intracellular. S-Adenosyl-L-methionine:L-homocysteine S-methyltransferase (EC 2.1.1.-, 2.1.1.10), encoded by Rahaq2_3469 or Rahaq2_4215 or Rahaq2_4292 or Rahaq2_4625.
- homocysteine zwitterion + (S)-4,5-dihydroxypentane-2,3-dione <=> S-(5-deoxy-D-ribos-5-yl)-L-homocysteine zwitterion in the intracellular. S-(5-deoxy-D-ribos-5-yl)-L-homocysteine homocysteine-lyase [(4S)-4,5-dihydroxypentan-2,3-dione-forming] (EC 4.4.1.21), encoded by Rahaq2_0730.
- adenine + S-(5-deoxy-D-ribos-5-yl)-L-homocysteine zwitterion <=> S-adenosyl-L-homocysteine + H2O in the intracellular. S-Adenosyl-L-homocysteine homocysteinylribohydrolase (EC 3.2.2.9), encoded by Rahaq2_3731.
- O-succinyl-L-homoserinate(1-) + hydrogen sulfide <=> homocysteine zwitterion + succinate(2-) in the intracellular. O4-succinyl-L-homoserine:hydrogen sulfide S-(3-amino-3-carboxypropyl)transferase (EC 2.5.1.-, 2.5.1.48, 4.2.99.9), encoded by Rahaq2_4423.
- H(+) + thioredoxin + trioxidosulfanidosulfate(1-) + O-acetyl-L-homoserine zwitterion <=> homocysteine zwitterion + thioredoxin disulfide + acetate + HSO(3)(-) in the intracellular. O-acetyl-L-homoserine acetate-lyase (L-homocysteine forming) (EC 2.5.1.49), encoded by Rahaq2_4423.
- acetate + L-cysteine zwitterion <=> O-acetyl-L-serine zwitterion + hydrogen sulfide in the intracellular. O3-acetyl-L-serine:hydrogen-sulfide 2-amino-2-carboxyethyltransferase (EC 2.5.1.47, 2.5.1.49, 2.5.1.65, 4.2.99.8), encoded by Rahaq2_1171 or Rahaq2_1177 or Rahaq2_3420.
- CoA + O-acetyl-L-serine zwitterion <=> acetyl-CoA(4-) + L-serine in the intracellular. acetyl-CoA:L-serine O-acetyltransferase (EC 2.3.1.30), encoded by Rahaq2_4449.
- 2-aminoacrylic acid + H2O <=> L-serine in the intracellular. L-Serine hydro-lyase (EC 4.3.1.17), encoded by Rahaq2_2919 or Rahaq2_3953.
- H(+) + S-sulfo-L-cysteine + acetate <=> trioxidosulfanidosulfate(1-) + O-acetyl-L-serine zwitterion in the intracellular. O3-Acetyl-L-serine acetate-lyase (adding hydrogen sulfide) (EC 2.5.1.47, 2.5.1.48), encoded by Rahaq2_1171.
- pyruvate + trioxidosulfanidosulfate(1-) <=> 3-mercaptopyruvate + HSO(3)(-) in the intracellular. 3-Mercaptopyruvate:cyanide sulfurtransferase (EC 2.8.1.2), encoded by Rahaq2_2424 or Rahaq2_3495.
- H2O + D-cysteine zwitterion <=> H(+) + NH4(+) + pyruvate + hydrogen sulfide in the intracellular. D-cysteine sulfide-lyase (deaminating; pyruvate-forming) (EC 4.4.1.15), encoded by Rahaq2_2422 or Rahaq2_2528.
- H2O + L-cysteine zwitterion <=> H(+) + NH4(+) + pyruvate + hydrogen sulfide in the intracellular. L-Cysteine hydrogen-sulfide-lyase (deaminating; pyruvate-forming) (EC 4.1.99.1, 4.4.1.1, 4.4.1.8), encoded by Rahaq2_0666 or Rahaq2_1784 or Rahaq2_1972 or Rahaq2_2291.
- O-acetyl-L-homoserine zwitterion + hydrogen sulfide <=> homocysteine zwitterion + acetate in the intracellular. O-acetyl-L-homoserine:hydrogen sulfide S-(3-amino-3-carboxypropyl)transferase (EC 2.5.1.49, 4.2.99.10, 4.2.99.8), encoded by Rahaq2_4423.
- H(+) + acetate + L-cystathionine dizwitterion <=> L-cysteine zwitterion + O-acetyl-L-homoserine zwitterion in the intracellular. O-Acetyl-L-homoserine succinate-lyase (adding cysteine) (EC 2.5.1.48, 2.5.1.49, 4.2.99.9), encoded by Rahaq2_4423.
- H(+) + succinate(2-) + L-cystathionine dizwitterion <=> L-cysteine zwitterion + O-succinyl-L-homoserinate(1-) in the intracellular. O-Succinyl-L-homoserine succinate-lyase (adding cysteine) (EC 2.5.1.48, 4.2.99.9), encoded by Rahaq2_4423.
- H(+) + H2O + O-succinyl-L-homoserinate(1-) <=> 2 H(+) + NH4(+) + 2-oxobutanoate + succinate(2-) in the intracellular. O-Succinyl-L-homoserine succinate-lyase (deaminating; 2-oxobutanoate-forming) (EC 2.5.1.48, 4.2.99.9), encoded by Rahaq2_4423.
- H2O + L-methionine zwitterion <=> NH4(+) + 2-oxobutanoate + methanethiol in the intracellular. L-methionine methanethiol-lyase (deaminating;2-oxobutanoate-forming) (EC 4.4.1.11), encoded by Rahaq2_0234.
- H2O + L-cystine zwitterion <=> NH4(+) + pyruvate + 3-disulfanyl-L-alanine zwitterion in the intracellular. L-Cystine L-Cysteine-lyase (deaminating) (EC 4.4.1.1, 4.4.1.8), encoded by Rahaq2_0666 or Rahaq2_1784 or Rahaq2_1972 or Rahaq2_2291.
- H2O + dioxygen + L-methionine zwitterion <=> NH4(+) + hydrogen peroxide + 4-methylthio-2-oxobutanoate in the intracellular. L-Methionine:oxygen oxidoreductase (deaminating) (EC 1.4.3.2), encoded by Rahaq2_4184.
- H(+) + 4-methylthio-2-oxobutanoate + formate <=> dioxygen + 1,2-dihydroxy-3-keto-5-methylthiopentene in the intracellular. 1,2-dihydroxy-5-(methylthio)pent-1-en-3-one:oxygen oxidoreductase (formate-forming) (EC 1.13.11.54), encoded by Rahaq2_1015.
- H(+) + dioxygen + 1,2-dihydroxy-3-keto-5-methylthiopentene <=> H(+) + 3-(methylthio)propionate + carbon monoxide(1+) + formate in the intracellular. 1,2-dihydroxy-5-(methylthio)pent-1-en-3-one:oxygen oxidoreductase (formate- and CO-forming) (EC 1.13.11.53), encoded by Rahaq2_1015.
- H2O + 5-(methylsulfanyl)-2,3-dioxopentyl phosphate(2-) <=> H(+) + 1,2-dihydroxy-3-keto-5-methylthiopentene + phosphate in the intracellular. 2-hydroxy-5-(methylthio)-3-oxopent-1-enyl phosphate phosphohydrolase (EC 3.1.3.77, 3.1.3.87), encoded by Rahaq2_1014.
- homocysteine zwitterion + betaine <=> N,N-dimethylglycine zwitterion + L-methionine zwitterion in the intracellular. Trimethylaminoacetate:L-homosysteine S-methyltransferase (EC 2.1.1.5), encoded by Rahaq2_3469 or Rahaq2_4215 or Rahaq2_4292 or Rahaq2_4625.

Genes: Rahaq2_3895, Rahaq2_4204, Rahaq2_4422, Rahaq2_0225, Rahaq2_4184, Rahaq2_1015, Rahaq2_1013, Rahaq2_1021, Rahaq2_1022, Rahaq2_3731, Rahaq2_3781, Rahaq2_3782, Rahaq2_4215, Rahaq2_3469, Rahaq2_4292, Rahaq2_4625, Rahaq2_0666, Rahaq2_1784, Rahaq2_1972, Rahaq2_2291, Rahaq2_3611, Rahaq2_3332, Rahaq2_3962, Rahaq2_0730, Rahaq2_4423, Rahaq2_0234, Rahaq2_1014, Rahaq2_1171, Rahaq2_1177, Rahaq2_3420, Rahaq2_4449, Rahaq2_2919, Rahaq2_3953, Rahaq2_2422, Rahaq2_2528, Rahaq2_2424, Rahaq2_3495, Rahaq2_4220